Path2Models BMID000000142513: Thiamine metabolism
Organism: Acinetobacter baumannii MDR-TJ
11 reactions and 10 genes.
The model assigns no subsystems; reactions are grouped by the KEGG pathway of their KEGG reaction, so a group may be only a fragment of its pathway. Arrows are two-way because the pipeline did not curate directions.

reaction | equation | compartment | EC | gene rule | PMID
Thiamin hydrolase | H2O + Thiamine <=> H(+) + 4-amino-5-hydroxymethyl-2-methylpyrimidine + 5-(2-hydroxyethyl)-4-methylthiazole | intracellular | 3.5.99.2 | ABTJ_00197 | -
R03472 | 4-amino-5-hydroxymethyl-2-methylpyrimidine <=> 5-amino-1-(5-phosphonato-D-ribosyl)imidazol-3-ium | intracellular | - | ABTJ_03523 | -
ATP:4-amino-5-hydroxymethyl-2-methylpyrimidine 5-phosphotransferase | H(+) + ADP + 4-amino-2-methyl-5-phosphonatomethylpyrimidine(2-) <=> ATP + 4-amino-5-hydroxymethyl-2-methylpyrimidine | intracellular | 2.7.1.49 | ABTJ_02992 | -
ATP:4-methyl-5-(2-hydroxyethyl)-thiazole 2-phosphotransferase | H(+) + ADP + 4-methyl-5-(2-phosphonatooxyethyl)thiazole(2-) <=> ATP + 5-(2-hydroxyethyl)-4-methylthiazole | intracellular | 2.7.1.50 | ABTJ_01449 | -
glycine oxidase | 2-iminoacetate <=> glycine | intracellular | 1.4.3.19 | ABTJ_02907 | -
L-cysteine:[ThiI] sulfurtransferase | L-cysteine zwitterion + [Enzyme]-cysteine <=> L-alanine zwitterion + [Enzyme]-S-sulfanylcysteine | intracellular | 2.8.1.7 | ABTJ_02048 or ABTJ_02266 | -
ATP:4-amino-2-methyl-5-phosphomethylpyrimidine phosphotransferase | 2-Methyl-4-amino-5-hydroxymethylpyrimidine diphosphate + ADP <=> ATP + 4-amino-2-methyl-5-phosphonatomethylpyrimidine(2-) | intracellular | 2.7.4.7 | ABTJ_02992 | -
2-methyl-4-amino-5-hydroxymethylpyrimidine-diphosphate:4-methyl-5-(2-phosphoethyl)-thiazole 2-methyl-4-aminopyridine-5-methenyltransferase | H(+) + 2-Methyl-4-amino-5-hydroxymethylpyrimidine diphosphate + 4-methyl-5-(2-phosphonatooxyethyl)thiazole(2-) <=> diphosphate(3-) + thiamine(1+) monophosphate(2-) | intracellular | 2.5.1.3 | ABTJ_01042 | -
ATP:thiamin-phosphate phosphotransferase | ATP + thiamine(1+) monophosphate(2-) <=> ADP + Thiamine diphosphate | intracellular | 2.7.4.16 | ABTJ_00088 | -
Thiamin diphosphate phosphohydrolase | H2O + Thiamine diphosphate <=> H(+) + thiamine(1+) monophosphate(2-) + phosphate | intracellular | 3.6.1.15 | ABTJ_00088 | -
1-Deoxy-D-xylulose-5-phosphate pyruvate-lyase (carboxylating) | H(+) + pyruvate + D-glyceraldehyde 3-phosphate <=> CO(2) + 1-deoxy-D-xylulose 5-phosphate(2-) | intracellular | 2.2.1.7 | ABTJ_00385 | -

Genes: ABTJ_00088, ABTJ_00197, ABTJ_02907, ABTJ_02048, ABTJ_02266, ABTJ_03523, ABTJ_01449, ABTJ_02992, ABTJ_01042, ABTJ_00385